One subsystem of filtered-Reactions.tbl (DriesClose/Validation-PaRMMoSaHN), a genome-scale metabolic model of an organism or community that the file does not name: 7 reactions and 3 genes.

reaction | equation | compartment | EC | gene rule | PMID
Octanoyl-[acyl-carrier protein]:malonyl-[acyl-carrier-protein] C-acyltransferase (decarboxylating) | H+ + Octanoyl-ACP + Malonyl-acyl-carrierprotein- => CO2 + 3-oxodecanoyl-acp + ACP | cytosol | 2.3.1.180 | MAHDIM_04390 or MAHDIM_04605 or MAHDIM_04625 | -
Tetradecanoyl-[acyl-carrier protein]:malonyl-[acyl-carrier-protein] C-acyltransferase (decarboxylating) | H+ + Myristoyl-ACP + Malonyl-acyl-carrierprotein- => CO2 + 3-oxohexadecanoyl-acp + ACP | cytosol | 2.3.1.180 | MAHDIM_04390 or MAHDIM_04605 or MAHDIM_04625 | -
dodecanoyl-[acyl-carrier-protein]:malonyl-[acyl-carrier-protein] C-acyltransferase (decarboxylating) | H+ + Dodecanoyl-ACP + Malonyl-acyl-carrierprotein- => CO2 + 3-oxotetradecanoyl-acp + ACP | cytosol | 2.3.1.180 | MAHDIM_04390 or MAHDIM_04605 or MAHDIM_04625 | -
butyryl-[acyl-carrier protein]:malonyl-[acyl-carrier-protein] C-acyltransferase (decarboxylating) | H+ + Butyryl-ACP + Malonyl-acyl-carrierprotein- => CO2 + 3-Oxohexanoyl-[acp] + ACP | cytosol | 2.3.1.180 | MAHDIM_04390 or MAHDIM_04605 or MAHDIM_04625 | -
Acyl-[acyl-carrier-protein]:malonyl-[acyl-carrier-protein] C-acyltransferase (decarboxylating) | H+ + Malonyl-acyl-carrierprotein- + Acetyl-ACP => CO2 + Acetoacetyl-ACP + ACP | cytosol | 2.3.1.180 | MAHDIM_04390 or MAHDIM_04605 or MAHDIM_04625 | -
Decanoyl-[acyl-carrier protein]:malonyl-[acyl-carrier-protein] C-acyltransferase (decarboxylating) | H+ + Decanoyl-ACP + Malonyl-acyl-carrierprotein- => CO2 + 3-oxododecanoyl-acp + ACP | cytosol | 2.3.1.180 | MAHDIM_04390 or MAHDIM_04605 or MAHDIM_04625 | -
hexanoyl-[acyl-carrier protein]:malonyl-[acyl-carrier-protein] C-acyltransferase (decarboxylating) | H+ + Hexanoyl-ACP + Malonyl-acyl-carrierprotein- => CO2 + 3-oxooctanoyl-acp + ACP | cytosol | 2.3.1.180 | MAHDIM_04390 or MAHDIM_04605 or MAHDIM_04625 | -

Subsystem: petroselinate biosynthesis